Pathway: Biosynthesis of amino acids - Streptococcus agalactiae 138P
KEGG pathway sagp01230
Organism: Streptococcus agalactiae 138P (Prokaryotes > Bacteria > Bacilli > Streptococcus)
Genes are placed on KEGG's reference pathway by orthology. The organism may not use every step.
Class: Pathway map

Glycolysis, core module involving three-carbon compounds (module M00002, complete in this genome)
Step 1: Glycerone phosphate <=> D-Glyceraldehyde 3-phosphate. D-Glyceraldehyde 3-phosphate <=> Glycerone phosphate (R01015, EC 5.3.1.1). Catalysed by triosephosphate isomerase (TIM): V193_03595.
Step 2: D-Glyceraldehyde 3-phosphate <=> 3-Phospho-D-glyceroyl phosphate. D-Glyceraldehyde 3-phosphate + Orthophosphate + NAD+ <=> 3-Phospho-D-glyceroyl phosphate + NADH + H+ (R01061, EC 1.2.1.12). Catalysed by glyceraldehyde 3-phosphate dehydrogenase (phosphorylating): V193_07930.
Step 3: 3-Phospho-D-glyceroyl phosphate <=> 3-Phospho-D-glycerate. ATP + 3-Phospho-D-glycerate <=> ADP + 3-Phospho-D-glyceroyl phosphate (R01512, EC 2.7.2.3). Catalysed by phosphoglycerate kinase: V193_07920.
Step 4: 3-Phospho-D-glycerate <=> 2-Phospho-D-glycerate. 2-Phospho-D-glycerate <=> 3-Phospho-D-glycerate (R01518, EC 5.4.2.11). Catalysed by 2,3-bisphosphoglycerate-dependent phosphoglycerate mutase: V193_03600.
Step 5: 2-Phospho-D-glycerate <=> Phosphoenolpyruvate. 2-Phospho-D-glycerate <=> Phosphoenolpyruvate + H2O (R00658, EC 4.2.1.11). Catalysed by enolase 1/2/3: V193_03040.
Step 6: Phosphoenolpyruvate => Pyruvate. ATP + Pyruvate <=> ADP + Phosphoenolpyruvate (R00200, EC 2.7.1.40). Catalysed by pyruvate kinase: V193_04355.

Threonine biosynthesis, aspartate => homoserine => threonine (module M00018, complete in this genome)
Step 1: L-Aspartate => 4-Phospho-L-aspartate. ATP + L-Aspartate <=> ADP + 4-Phospho-L-aspartate (R00480, EC 2.7.2.4). Catalysed by aspartate kinase: V193_00605.
Step 2: 4-Phospho-L-aspartate => L-Aspartate 4-semialdehyde. L-Aspartate 4-semialdehyde + Orthophosphate + NADP+ <=> 4-Phospho-L-aspartate + NADPH + H+ (R02291, EC 1.2.1.11). Catalysed by aspartate-semialdehyde dehydrogenase: V193_04810.
Step 3: L-Aspartate 4-semialdehyde => L-Homoserine. L-Homoserine + NAD+ <=> L-Aspartate 4-semialdehyde + NADH + H+ (R01773, EC 1.1.1.3). Catalysed by homoserine dehydrogenase: V193_05195. Alternatively: L-Homoserine + NADP+ <=> L-Aspartate 4-semialdehyde + NADPH + H+ (R01775, EC 1.1.1.3). Catalysed by homoserine dehydrogenase: V193_05195.
Step 4: L-Homoserine => O-Phospho-L-homoserine. ATP + L-Homoserine <=> ADP + O-Phospho-L-homoserine (R01771, EC 2.7.1.39). Catalysed by homoserine kinase: V193_05190.
Step 5: O-Phospho-L-homoserine => L-Threonine. O-Phospho-L-homoserine + H2O <=> L-Threonine + Orthophosphate (R01466, EC 4.2.3.1). Catalysed by threonine synthase: V193_01270.

Pentose phosphate pathway, non-oxidative phase, fructose-6P => ribose-5P (module M00007, complete in this genome)
Step 1: D-Fructose 6-phosphate + D-Glyceraldehyde 3-phosphate <=> D-Erythrose 4-phosphate + D-Xylulose 5-phosphate (R01067, EC 2.2.1.1). Catalysed by transketolase: V193_00300, V193_02060, V193_02065.
Step 2: D-Erythrose 4-phosphate + D-Fructose 6-phosphate <=> Sedoheptulose 7-phosphate + D-Glyceraldehyde 3-phosphate. Sedoheptulose 7-phosphate + D-Glyceraldehyde 3-phosphate <=> D-Erythrose 4-phosphate + D-Fructose 6-phosphate (R08575, EC 2.2.1.2). Catalysed by transaldolase: V193_08135.
Step 3: Sedoheptulose 7-phosphate + D-Glyceraldehyde 3-phosphate <=> D-Ribose 5-phosphate + D-Xylulose 5-phosphate (R01641, EC 2.2.1.1). Catalysed by transketolase: V193_00300, V193_02060, V193_02065.
Step 4: D-Xylulose 5-phosphate <=> D-Ribulose 5-phosphate. D-Ribulose 5-phosphate <=> D-Xylulose 5-phosphate (R01529, EC 5.1.3.1). Catalysed by ribulose-phosphate 3-epimerase: V193_07970.
Step 5: D-Ribulose 5-phosphate <=> D-Ribose 5-phosphate. D-Ribose 5-phosphate <=> D-Ribulose 5-phosphate (R01056, EC 5.3.1.6). Catalysed by ribose 5-phosphate isomerase A: V193_05515.

Serine biosynthesis, glycerate-3P => serine (module M00020, complete in this genome)
Step 1: 3-Phospho-D-glycerate <=> 3-Phosphonooxypyruvate. 3-Phospho-D-glycerate + NAD+ <=> 3-Phosphonooxypyruvate + NADH + H+ (R01513, EC 1.1.1.95). Catalysed by D-3-phosphoglycerate dehydrogenase / 2-oxoglutarate reductase: V193_06975.
Step 2: 3-Phosphonooxypyruvate <=> O-Phospho-L-serine. O-Phospho-L-serine + 2-Oxoglutarate <=> 3-Phosphonooxypyruvate + L-Glutamate (R04173, EC 2.6.1.52). Catalysed by phosphoserine aminotransferase: V193_06985.
Step 3: O-Phospho-L-serine => L-Serine. O-Phospho-L-serine + H2O <=> L-Serine + Orthophosphate (R00582, EC 3.1.3.3). Catalysed by phosphoserine phosphatase: V193_03025.

Proline biosynthesis, glutamate => proline (module M00015, complete in this genome)
Step 1: L-Glutamate => L-Glutamyl 5-phosphate. ATP + L-Glutamate <=> ADP + L-Glutamyl 5-phosphate (R00239, EC 2.7.2.11). Catalysed by glutamate 5-kinase: V193_00325.
Step 2: L-Glutamyl 5-phosphate => L-Glutamate 5-semialdehyde. L-Glutamate 5-semialdehyde + Orthophosphate + NADP+ <=> L-Glutamyl 5-phosphate + NADPH + H+ (R03313, EC 1.2.1.41). Catalysed by glutamate-5-semialdehyde dehydrogenase: V193_00330.
Step 3: L-Glutamate 5-semialdehyde => (S)-1-Pyrroline-5-carboxylate. L-Glutamate 5-semialdehyde <=> (S)-1-Pyrroline-5-carboxylate + H2O (R03314). Non-enzymatic.
Step 4: (S)-1-Pyrroline-5-carboxylate => L-Proline. L-Proline + NADP+ <=> (S)-1-Pyrroline-5-carboxylate + NADPH + H+ (R01251, EC 1.5.1.2). Catalysed by pyrroline-5-carboxylate reductase: V193_01940.

Arginine biosynthesis, ornithine => arginine (module M00844, complete in this genome)
Step 1: Carbamoyl phosphate + L-Ornithine => L-Citrulline. Carbamoyl phosphate + L-Ornithine <=> Orthophosphate + L-Citrulline (R01398, EC 2.1.3.3). Catalysed by ornithine carbamoyltransferase: V193_09110, V193_09305.
Step 2: L-Citrulline + L-Aspartate => N-(L-Arginino)succinate. ATP + L-Citrulline + L-Aspartate <=> AMP + Diphosphate + N-(L-Arginino)succinate (R01954, EC 6.3.4.5). Catalysed by argininosuccinate synthase: V193_01685.
Step 3: N-(L-Arginino)succinate => L-Arginine + Fumarate. N-(L-Arginino)succinate <=> Fumarate + L-Arginine (R01086, EC 4.3.2.1). Catalysed by argininosuccinate lyase: V193_01690.

Methionine biosynthesis, aspartate => homoserine => methionine (module M00017, partly present)
Step 1: L-Aspartate => 4-Phospho-L-aspartate. Reaction R00480 (V193_00605), as in step 1 of module M00018.
Step 2: 4-Phospho-L-aspartate => L-Aspartate 4-semialdehyde. Reaction R02291 (V193_04810), as in step 2 of module M00018.
Step 3: L-Aspartate 4-semialdehyde => L-Homoserine. Reaction R01773 (V193_05195), as in step 3 of module M00018. Alternatively: Reaction R01775 (V193_05195), as in step 3 of module M00018.
Step 4: L-Homoserine => O-Succinyl-L-homoserine. Reaction R01777. No gene is listed for this step.
Step 5: O-Succinyl-L-homoserine => L-Cystathionine. Reaction R03260. No gene is listed for this step.
Step 6: From the product of step 3: L-Homoserine => O-Phospho-L-homoserine. Reaction R01771 (V193_05190), as in step 4 of module M00018.
Step 7: O-Phospho-L-homoserine => L-Cystathionine. Reaction R13363. No gene is listed for this step.
Step 8: L-Cystathionine => L-Homocysteine. L-Cystathionine + H2O <=> L-Homocysteine + Ammonia + Pyruvate (R01286, EC 4.4.1.13). Catalysed by cysteine-S-conjugate beta-lyase: V193_07060.
Step 9: L-Homocysteine => L-Methionine. 5-Methyltetrahydrofolate + L-Homocysteine <=> Tetrahydrofolate + L-Methionine (R00946, EC 2.1.1.13). Catalysed by methionine synthase / methylenetetrahydrofolate reductase (NADH): V193_08800. Alternatively: 5-Methyltetrahydropteroyltri-L-glutamate + L-Homocysteine <=> Tetrahydropteroyltri-L-glutamate + L-Methionine (R04405, EC 2.1.1.14). Catalysed by 5-methyltetrahydropteroyltriglutamate--homocysteine methyltransferase: V193_08805.

Shikimate pathway, phosphoenolpyruvate + erythrose-4P => chorismate (module M00022, partly present)
Step 1: Phosphoenolpyruvate + D-Erythrose 4-phosphate => 2-Dehydro-3-deoxy-D-arabino-heptonate 7-phosphate. Phosphoenolpyruvate + D-Erythrose 4-phosphate + H2O <=> 2-Dehydro-3-deoxy-D-arabino-heptonate 7-phosphate + Orthophosphate (R01826, EC 2.5.1.54). Catalysed by 3-deoxy-7-phosphoheptulonate synthase: V193_07540.
Step 2: 2-Dehydro-3-deoxy-D-arabino-heptonate 7-phosphate => 3-Dehydroquinate. 2-Dehydro-3-deoxy-D-arabino-heptonate 7-phosphate <=> 3-Dehydroquinate + Orthophosphate (R03083, EC 4.2.3.4). Catalysed by 3-dehydroquinate synthase: V193_06125.
Step 3: 3-Dehydroquinate => 3-Dehydroshikimate. 3-Dehydroquinate <=> 3-Dehydroshikimate + H2O (R03084, EC 4.2.1.10). Catalysed by 3-dehydroquinate dehydratase I: aroD (V193_06130).
Step 4: 3-Dehydroshikimate => Shikimate. Reaction R02413. No gene is listed for this step.
Step 5: Shikimate => Shikimate 3-phosphate. ATP + Shikimate <=> ADP + Shikimate 3-phosphate (R02412, EC 2.7.1.71). Catalysed by shikimate kinase: V193_03055.
Step 6: Shikimate 3-phosphate => 5-O-(1-Carboxyvinyl)-3-phosphoshikimate. Phosphoenolpyruvate + Shikimate 3-phosphate <=> Orthophosphate + 5-O-(1-Carboxyvinyl)-3-phosphoshikimate (R03460, EC 2.5.1.19). Catalysed by 3-phosphoshikimate 1-carboxyvinyltransferase: V193_03050.
Step 7: 5-O-(1-Carboxyvinyl)-3-phosphoshikimate => Chorismate. 5-O-(1-Carboxyvinyl)-3-phosphoshikimate <=> Chorismate + Orthophosphate (R01714, EC 4.2.3.5). Catalysed by chorismate synthase: V193_06120.

Cysteine biosynthesis, methionine => cysteine (module M00609, partly present)
Step 1: L-Methionine => S-Adenosyl-L-methionine. Orthophosphate + Diphosphate + S-Adenosyl-L-methionine <=> ATP + L-Methionine + H2O (R00177, EC 2.5.1.6). Catalysed by S-adenosylmethionine synthetase: V193_03935.
Step 2: S-Adenosyl-L-methionine => S-Adenosyl-L-homocysteine. Reaction R10404. No gene is listed for this step.
Step 3: S-Adenosyl-L-homocysteine => S-Ribosyl-L-homocysteine. S-Adenosyl-L-homocysteine + H2O <=> S-Ribosyl-L-homocysteine + Adenine (R00194, EC 3.2.2.9). Catalysed by adenosylhomocysteine nucleosidase: V193_06845.
Step 4: S-Ribosyl-L-homocysteine => L-Homocysteine. S-Ribosyl-L-homocysteine <=> (S)-4,5-Dihydroxypentane-2,3-dione + L-Homocysteine (R01291, EC 4.4.1.21). Catalysed by S-ribosylhomocysteine lyase: V193_00430.
Step 5: L-Homocysteine => L-Cystathionine. Reaction R10305. No gene is listed for this step.
Step 6: L-Cystathionine => L-Cysteine. Reaction R01001. No gene is listed for this step.

Formaldehyde assimilation, ribulose monophosphate pathway (module M00345, partly present)
Step 1: D-Ribulose 5-phosphate + Formaldehyde <=> D-arabino-Hex-3-ulose 6-phosphate. Reaction R05338. No gene is listed for this step.
Step 2: D-arabino-Hex-3-ulose 6-phosphate <=> D-Fructose 6-phosphate. Reaction R05339. No gene is listed for this step.
Step 3: D-Fructose 6-phosphate <=> D-Fructose 1,6-bisphosphate. ATP + D-Fructose 6-phosphate <=> ADP + D-Fructose 1,6-bisphosphate (R00756, EC 2.7.1.11). Catalysed by 6-phosphofructokinase 1: V193_04350.
Step 4: D-Fructose 1,6-bisphosphate <=> D-Glyceraldehyde 3-phosphate. D-Fructose 1,6-bisphosphate <=> Glycerone phosphate + D-Glyceraldehyde 3-phosphate (R01068, EC 4.1.2.13). Catalysed by fructose-bisphosphate aldolase, class II: V193_01695.

Further reactions
  Pyruvate => (S)-2-Acetolactate. (S)-2-Acetolactate + CO2 <=> 2 Pyruvate (R00226, EC 2.2.1.6). Catalysed by acetolactate synthase I/II/III large subunit: V193_05560.
  3-Methyl-2-oxobutanoic acid <=> L-Valine. L-Valine + 2-Oxoglutarate <=> 3-Methyl-2-oxobutanoic acid + L-Glutamate (R01214, EC 2.6.1.42). Catalysed by branched-chain amino acid aminotransferase: V193_05370.
  2-Oxobutanoate => (S)-2-Aceto-2-hydroxybutanoate. Pyruvate + 2-Oxobutanoate <=> (S)-2-Aceto-2-hydroxybutanoate + CO2 (R08648, EC 2.2.1.6). Catalysed by acetolactate synthase I/II/III large subunit: V193_05560.
  (S)-3-Methyl-2-oxopentanoic acid <=> L-Isoleucine. L-Isoleucine + 2-Oxoglutarate <=> (S)-3-Methyl-2-oxopentanoic acid + L-Glutamate (R02199, EC 2.6.1.42). Catalysed by branched-chain amino acid aminotransferase: V193_05370.
  N-Acetyl-L-2-amino-6-oxopimelate => N6-Acetyl-LL-2,6-diaminoheptanedioate. N6-Acetyl-LL-2,6-diaminoheptanedioate + 2-Oxoglutarate <=> N-Acetyl-L-2-amino-6-oxopimelate + L-Glutamate (R04467, EC 2.6.1.-). Catalysed by aminotransferase: V193_01075.
  N-Succinyl-LL-2,6-diaminoheptanedioate => LL-2,6-Diaminoheptanedioate. N-Succinyl-LL-2,6-diaminoheptanedioate + H2O <=> Succinate + LL-2,6-Diaminoheptanedioate (R02734, EC 3.5.1.18). Catalysed by succinyl-diaminopimelate desuccinylase: V193_07330.
  Chorismate => Anthranilate. Chorismate + Ammonia <=> Anthranilate + Pyruvate + H2O (R00985, EC 4.1.3.27). Catalysed by anthranilate synthase component II: V193_02605.
  Chorismate => Anthranilate. Chorismate + L-Glutamine <=> Anthranilate + Pyruvate + L-Glutamate (R00986, EC 4.1.3.27). Catalysed by anthranilate synthase component II: V193_02605.
  Chorismate <=> Prephenate (R01715, EC 5.4.99.5). Catalysed by chorismate mutase: V193_02985.
  L-Serine => O-Acetyl-L-serine. L-Serine + Acetyl-CoA <=> O-Acetyl-L-serine + CoA (R00586, EC 2.3.1.30). Catalysed by serine O-acetyltransferase: V193_02090.
  D-Ribose 5-phosphate => 5-Phospho-alpha-D-ribose 1-diphosphate. ATP + D-Ribose 5-phosphate <=> AMP + 5-Phospho-alpha-D-ribose 1-diphosphate (R01049, EC 2.7.6.1). Catalysed by ribose-phosphate pyrophosphokinase: V193_01070, V193_05025.
  L-Histidinol phosphate => L-Histidinol. L-Histidinol phosphate + H2O <=> L-Histidinol + Orthophosphate (R03013, EC 3.1.3.15). Catalysed by histidinol-phosphatase (PHP family): V193_05680.
  L-Aspartate => L-Asparagine. ATP + L-Aspartate + Ammonia <=> AMP + Diphosphate + L-Asparagine (R00483, EC 6.3.1.1). Catalysed by aspartate--ammonia ligase: V193_02545.
  L-Glutamate => L-Glutamine. ATP + L-Glutamate + Ammonia <=> ADP + Orthophosphate + L-Glutamine (R00253, EC 6.3.1.2). Catalysed by glutamine synthetase: V193_07905.
  L-Threonine <=> Glycine. L-Threonine <=> Glycine + Acetaldehyde (R00751, EC 4.1.2.48). Catalysed by threonine aldolase: V193_07870.
  Glycine <=> L-Serine. 5,10-Methylenetetrahydrofolate + Glycine + H2O <=> Tetrahydrofolate + L-Serine (R00945, EC 2.1.2.1). Catalysed by glycine hydroxymethyltransferase: V193_03090, glyA (V193_04915).
  L-Serine => Pyruvate. L-Serine <=> Pyruvate + Ammonia (R00220, EC 4.3.1.17). Catalysed by L-serine dehydratase: V193_09205, V193_09210.
  2-Oxoglutarate <=> L-Glutamate. L-Alanine + 2-Oxoglutarate <=> Pyruvate + L-Glutamate (R00258, EC 2.6.1.2). Catalysed by alanine-synthesizing transaminase: V193_07490.
  (S)-1-Pyrroline-5-carboxylate => L-Proline. L-Proline + NAD+ <=> (S)-1-Pyrroline-5-carboxylate + NADH + H+ (R01248, EC 1.5.1.2). Catalysed by pyrroline-5-carboxylate reductase: V193_01940.
  L-Leucine <=> 4-Methyl-2-oxopentanoate. L-Leucine + 2-Oxoglutarate <=> 4-Methyl-2-oxopentanoate + L-Glutamate (R01090, EC 2.6.1.42). Catalysed by branched-chain amino acid aminotransferase: V193_05370.

Modules complete in this genome
  Serine biosynthesis, glycerate-3P => serine (M00020)
  Glycolysis, core module involving three-carbon compounds (M00002)
  PRPP biosynthesis, ribose-5P => PRPP (M00005)
  Pentose phosphate pathway, non-oxidative phase, fructose-6P => ribose-5P (M00007)
  Proline biosynthesis, glutamate => proline (M00015)
  Threonine biosynthesis, aspartate => homoserine => threonine (M00018)
  Arginine biosynthesis, ornithine => arginine (M00844)
